mRNA surveillance pathway - Methanosarcina sp. WWM596
KEGG pathway meq03015
Organism: Methanosarcina sp. WWM596 (Prokaryotes > Archaea > Methanobacteriota > Methanosarcina)
Derived from the reference map by orthology, which does not show that the pathway is active here.
Class: Genetic Information Processing > Translation

The mRNA surveillance pathway is a quality control mechanism that detects and degrades abnormal mRNAs. These pathways include nonsense-mediated mRNA decay (NMD), nonstop mRNA decay (NSD), and no-go decay (NGD). NMD is a mechanism that eliminates mRNAs containing premature translation-termination codons (PTCs). In vertebrates, PTCs trigger efficient NMD when located upstream of an exon junction complex (EJC). Upf3, together with Upf1 and Upf2, may signal the presence of the PTC to the 5'end of the transcript, resulting in decapping and rapid exonucleolytic digestion of the mRNA. In the NSD pathway, which targets mRNAs lacking termination codons, the ribosome is believed to translate through the 3' untranslated region and stall at the end of the poly(A) tail. NSD involves an eRF3-like protein, Ski7p, which is hypothesized to bind the empty A site of the ribosome and recruit the exosome to degrade the mRNA from the 3' end. NGD targets mRNAs with stalls in translation elongation for endonucleolytic cleavage in a process involving the Dom34 and Hbs1 proteins.

## Genes
- MSWHS_2628: Eukaryotic peptide chain release factor subunit 1 [K03265]
- MSWHS_3375: Eukaryotic peptide chain release factor subunit 1 [K03265]
- MSWHS_2244: putative cell division protein [K06965]
